A KEGG organism pathway
Organism: Neisseria leonii (Prokaryotes > Bacteria > Betaproteobacteria > Neisseria)
Derived from the reference map by orthology, which does not show that the pathway is active here.
Only part of this genome's gene assignments is listed here.

Reaction sequence 1
Step 1: Acetyl-[acyl-carrier protein] + Malonyl-[acyl-carrier protein] => Acetoacetyl-[acp]. Acetyl-[acyl-carrier protein] + Malonyl-[acyl-carrier protein] <=> Acetoacetyl-[acp] + CO2 + Acyl-carrier protein (R04355, EC 2.3.1.41). Catalysed by 3-oxoacyl-[acyl-carrier-protein] synthase I: ORY85_08185, fabB (ORY85_10290).
Step 2: Acetoacetyl-[acp] => (3R)-3-Hydroxybutanoyl-[acyl-carrier protein]. (3R)-3-Hydroxybutanoyl-[acyl-carrier protein] + NADP+ <=> Acetoacetyl-[acp] + NADPH + H+ (R04533, EC 1.1.1.100). Catalysed by 3-oxoacyl-[acyl-carrier protein] reductase: fabG (ORY85_08195).
Step 3: (3R)-3-Hydroxybutanoyl-[acyl-carrier protein] => But-2-enoyl-[acyl-carrier protein]. (3R)-3-Hydroxybutanoyl-[acyl-carrier protein] <=> But-2-enoyl-[acyl-carrier protein] + H2O (R04428, EC 4.2.1.59). Catalysed by 3-hydroxyacyl-[acyl-carrier protein] dehydratase / trans-2-decenoyl-[acyl-carrier protein] isomerase: fabA (ORY85_10285); 3-hydroxyacyl-[acyl-carrier-protein] dehydratase: fabZ (ORY85_09110).
Step 4: But-2-enoyl-[acyl-carrier protein] => Butyryl-[acp]. Butyryl-[acp] + NAD+ <=> But-2-enoyl-[acyl-carrier protein] + NADH + H+ (R04429, EC 1.3.1.9). Catalysed by enoyl-[acyl-carrier protein] reductase I: fabI (ORY85_09245). Alternatively: Butyryl-[acp] + NADP+ <=> But-2-enoyl-[acyl-carrier protein] + NADPH + H+ (R04430, EC 1.3.1.10). Catalysed by enoyl-[acyl-carrier protein] reductase I: fabI.
Step 5: Butyryl-[acp] + Malonyl-[acyl-carrier protein] => 3-Oxohexanoyl-[acp]. Butyryl-[acp] + Malonyl-[acyl-carrier protein] <=> 3-Oxohexanoyl-[acp] + CO2 + Acyl-carrier protein (R04952, EC 2.3.1.41). Catalysed by 3-oxoacyl-[acyl-carrier-protein] synthase I: ORY85_08185, fabB.
Step 6: 3-Oxohexanoyl-[acp] => (3R)-3-Hydroxyhexanoyl-[acyl-carrier protein]. (3R)-3-Hydroxyhexanoyl-[acyl-carrier protein] + NADP+ <=> 3-Oxohexanoyl-[acp] + NADPH + H+ (R04953, EC 1.1.1.100). Catalysed by 3-oxoacyl-[acyl-carrier protein] reductase: fabG.
Step 7: (3R)-3-Hydroxyhexanoyl-[acyl-carrier protein] => trans-Hex-2-enoyl-[acp]. (3R)-3-Hydroxyhexanoyl-[acyl-carrier protein] <=> trans-Hex-2-enoyl-[acp] + H2O (R04954, EC 4.2.1.59). Catalysed by 3-hydroxyacyl-[acyl-carrier protein] dehydratase / trans-2-decenoyl-[acyl-carrier protein] isomerase: fabA; 3-hydroxyacyl-[acyl-carrier-protein] dehydratase: fabZ.
Step 8: trans-Hex-2-enoyl-[acp] => Hexanoyl-[acp]. Hexanoyl-[acp] + NAD+ <=> trans-Hex-2-enoyl-[acp] + NADH + H+ (R04955, EC 1.3.1.9). Catalysed by enoyl-[acyl-carrier protein] reductase I: fabI. Alternatively: Hexanoyl-[acp] + NADP+ <=> trans-Hex-2-enoyl-[acp] + NADPH + H+ (R04956, EC 1.3.1.10). Catalysed by enoyl-[acyl-carrier protein] reductase I: fabI.
Step 9: Hexanoyl-[acp] + Malonyl-[acyl-carrier protein] => 3-Oxooctanoyl-[acp]. Hexanoyl-[acp] + Malonyl-[acyl-carrier protein] <=> 3-Oxooctanoyl-[acp] + CO2 + Acyl-carrier protein (R04957, EC 2.3.1.41). Catalysed by 3-oxoacyl-[acyl-carrier-protein] synthase I: ORY85_08185, fabB.
Step 10: 3-Oxooctanoyl-[acp] => (3R)-3-Hydroxyoctanoyl-[acyl-carrier protein]. (3R)-3-Hydroxyoctanoyl-[acyl-carrier protein] + NADP+ <=> 3-Oxooctanoyl-[acp] + NADPH + H+ (R04536, EC 1.1.1.100). Catalysed by 3-oxoacyl-[acyl-carrier protein] reductase: fabG.
Step 11: (3R)-3-Hydroxyoctanoyl-[acyl-carrier protein] => trans-Oct-2-enoyl-[acp]. (3R)-3-Hydroxyoctanoyl-[acyl-carrier protein] <=> trans-Oct-2-enoyl-[acp] + H2O (R04537, EC 4.2.1.59). Catalysed by 3-hydroxyacyl-[acyl-carrier protein] dehydratase / trans-2-decenoyl-[acyl-carrier protein] isomerase: fabA; 3-hydroxyacyl-[acyl-carrier-protein] dehydratase: fabZ.
Step 12: trans-Oct-2-enoyl-[acp] => Octanoyl-[acp]. Octanoyl-[acp] + NAD+ <=> trans-Oct-2-enoyl-[acp] + NADH + H+ (R04958, EC 1.3.1.9). Catalysed by enoyl-[acyl-carrier protein] reductase I: fabI. Alternatively: Octanoyl-[acp] + NADP+ <=> trans-Oct-2-enoyl-[acp] + NADPH + H+ (R04959, EC 1.3.1.10). Catalysed by enoyl-[acyl-carrier protein] reductase I: fabI.
Step 13: Octanoyl-[acp] + Malonyl-[acyl-carrier protein] => 3-Oxodecanoyl-[acp]. Octanoyl-[acp] + Malonyl-[acyl-carrier protein] <=> 3-Oxodecanoyl-[acp] + CO2 + Acyl-carrier protein (R04960, EC 2.3.1.41). Catalysed by 3-oxoacyl-[acyl-carrier-protein] synthase I: ORY85_08185, fabB.
Step 14: 3-Oxodecanoyl-[acp] => (3R)-3-Hydroxydecanoyl-[acyl-carrier protein]. (3R)-3-Hydroxydecanoyl-[acyl-carrier protein] + NADP+ <=> 3-Oxodecanoyl-[acp] + NADPH (R04534, EC 1.1.1.100). Catalysed by 3-oxoacyl-[acyl-carrier protein] reductase: fabG.
Step 15: (3R)-3-Hydroxydecanoyl-[acyl-carrier protein] => trans-Dec-2-enoyl-[acp]. (3R)-3-Hydroxydecanoyl-[acyl-carrier protein] <=> trans-Dec-2-enoyl-[acp] + H2O (R04535, EC 4.2.1.59). Catalysed by 3-hydroxyacyl-[acyl-carrier protein] dehydratase / trans-2-decenoyl-[acyl-carrier protein] isomerase: fabA; 3-hydroxyacyl-[acyl-carrier-protein] dehydratase: fabZ.
Step 16: trans-Dec-2-enoyl-[acp] => Decanoyl-[acp]. Decanoyl-[acp] + NAD+ <=> trans-Dec-2-enoyl-[acp] + NADH + H+ (R04961, EC 1.3.1.9). Catalysed by enoyl-[acyl-carrier protein] reductase I: fabI. Alternatively: Decanoyl-[acp] + NADP+ <=> trans-Dec-2-enoyl-[acp] + NADPH + H+ (R04962, EC 1.3.1.10). Catalysed by enoyl-[acyl-carrier protein] reductase I: fabI.
Step 17: Decanoyl-[acp] + Malonyl-[acyl-carrier protein] => 3-Oxododecanoyl-[acp]. Decanoyl-[acp] + Malonyl-[acyl-carrier protein] <=> 3-Oxododecanoyl-[acp] + CO2 + Acyl-carrier protein (R04963, EC 2.3.1.41). Catalysed by 3-oxoacyl-[acyl-carrier-protein] synthase I: ORY85_08185, fabB.
Step 18: 3-Oxododecanoyl-[acp] => (3R)-3-Hydroxydodecanoyl-[acyl-carrier protein]. (3R)-3-Hydroxydodecanoyl-[acyl-carrier protein] + NADP+ <=> 3-Oxododecanoyl-[acp] + NADPH + H+ (R04964, EC 1.1.1.100). Catalysed by 3-oxoacyl-[acyl-carrier protein] reductase: fabG.
Step 19: (3R)-3-Hydroxydodecanoyl-[acyl-carrier protein] => trans-Dodec-2-enoyl-[acp]. (3R)-3-Hydroxydodecanoyl-[acyl-carrier protein] <=> trans-Dodec-2-enoyl-[acp] + H2O (R04965, EC 4.2.1.59). Catalysed by 3-hydroxyacyl-[acyl-carrier protein] dehydratase / trans-2-decenoyl-[acyl-carrier protein] isomerase: fabA; 3-hydroxyacyl-[acyl-carrier-protein] dehydratase: fabZ.
Step 20: trans-Dodec-2-enoyl-[acp] => Dodecanoyl-[acyl-carrier protein]. Dodecanoyl-[acyl-carrier protein] + NAD+ <=> trans-Dodec-2-enoyl-[acp] + NADH + H+ (R04724, EC 1.3.1.9). Catalysed by enoyl-[acyl-carrier protein] reductase I: fabI. Alternatively: Dodecanoyl-[acyl-carrier protein] + NADP+ <=> trans-Dodec-2-enoyl-[acp] + NADPH + H+ (R04725, EC 1.3.1.10). Catalysed by enoyl-[acyl-carrier protein] reductase I: fabI.
Step 21: Dodecanoyl-[acyl-carrier protein] + Malonyl-[acyl-carrier protein] => 3-Oxotetradecanoyl-[acp]. Dodecanoyl-[acyl-carrier protein] + Malonyl-[acyl-carrier protein] <=> 3-Oxotetradecanoyl-[acp] + CO2 + Acyl-carrier protein (R04726, EC 2.3.1.41). Catalysed by 3-oxoacyl-[acyl-carrier-protein] synthase I: ORY85_08185, fabB.
Step 22: 3-Oxotetradecanoyl-[acp] => (3R)-3-Hydroxytetradecanoyl-[acyl-carrier protein]. (3R)-3-Hydroxytetradecanoyl-[acyl-carrier protein] + NADP+ <=> 3-Oxotetradecanoyl-[acp] + NADPH + H+ (R04566, EC 1.1.1.100). Catalysed by 3-oxoacyl-[acyl-carrier protein] reductase: fabG.
Step 23: (3R)-3-Hydroxytetradecanoyl-[acyl-carrier protein] => trans-Tetradec-2-enoyl-[acp]. (3R)-3-Hydroxytetradecanoyl-[acyl-carrier protein] <=> trans-Tetradec-2-enoyl-[acp] + H2O (R04568, EC 4.2.1.59). Catalysed by 3-hydroxyacyl-[acyl-carrier protein] dehydratase / trans-2-decenoyl-[acyl-carrier protein] isomerase: fabA; 3-hydroxyacyl-[acyl-carrier-protein] dehydratase: fabZ.
Step 24: trans-Tetradec-2-enoyl-[acp] => Tetradecanoyl-[acp]. Tetradecanoyl-[acp] + NAD+ <=> trans-Tetradec-2-enoyl-[acp] + NADH + H+ (R04966, EC 1.3.1.9). Catalysed by enoyl-[acyl-carrier protein] reductase I: fabI. Alternatively: Tetradecanoyl-[acp] + NADP+ <=> trans-Tetradec-2-enoyl-[acp] + NADPH + H+ (R04967, EC 1.3.1.10). Catalysed by enoyl-[acyl-carrier protein] reductase I: fabI.
Step 25: Tetradecanoyl-[acp] + Malonyl-[acyl-carrier protein] => 3-Oxohexadecanoyl-[acp]. Tetradecanoyl-[acp] + Malonyl-[acyl-carrier protein] <=> 3-Oxohexadecanoyl-[acp] + CO2 + Acyl-carrier protein (R04968, EC 2.3.1.41). Catalysed by 3-oxoacyl-[acyl-carrier-protein] synthase I: ORY85_08185, fabB.
Step 26: 3-Oxohexadecanoyl-[acp] => (3R)-3-Hydroxypalmitoyl-[acyl-carrier protein]. (3R)-3-Hydroxypalmitoyl-[acyl-carrier protein] + NADP+ <=> 3-Oxohexadecanoyl-[acp] + NADPH + H+ (R04543, EC 1.1.1.100). Catalysed by 3-oxoacyl-[acyl-carrier protein] reductase: fabG.
Step 27: (3R)-3-Hydroxypalmitoyl-[acyl-carrier protein] => trans-Hexadec-2-enoyl-[acp]. (3R)-3-Hydroxypalmitoyl-[acyl-carrier protein] <=> trans-Hexadec-2-enoyl-[acp] + H2O (R04544, EC 4.2.1.59). Catalysed by 3-hydroxyacyl-[acyl-carrier protein] dehydratase / trans-2-decenoyl-[acyl-carrier protein] isomerase: fabA; 3-hydroxyacyl-[acyl-carrier-protein] dehydratase: fabZ.
Step 28: trans-Hexadec-2-enoyl-[acp] => Hexadecanoyl-[acp]. Hexadecanoyl-[acp] + NAD+ <=> trans-Hexadec-2-enoyl-[acp] + NADH + H+ (R04969, EC 1.3.1.9). Catalysed by enoyl-[acyl-carrier protein] reductase I: fabI. Alternatively: Hexadecanoyl-[acp] + NADP+ <=> trans-Hexadec-2-enoyl-[acp] + NADPH + H+ (R04970, EC 1.3.1.10). Catalysed by enoyl-[acyl-carrier protein] reductase I: fabI.

Further reactions
* Palmitoyl-CoA => trans-Hexadec-2-enoyl-CoA. Palmitoyl-CoA + FAD <=> trans-Hexadec-2-enoyl-CoA + FADH2 (R01279, EC 1.3.99.-). Catalysed by acyl-CoA dehydrogenase: ORY85_04920.
* Tetradecanoyl-CoA => trans-Tetradec-2-enoyl-CoA. Tetradecanoyl-CoA + FAD <=> trans-Tetradec-2-enoyl-CoA + FADH2 (R03990, EC 1.3.99.-). Catalysed by acyl-CoA dehydrogenase: ORY85_04920.
* Lauroyl-CoA => 2-trans-Dodecenoyl-CoA. Lauroyl-CoA + FAD <=> 2-trans-Dodecenoyl-CoA + FADH2 (R03857, EC 1.3.99.-). Catalysed by acyl-CoA dehydrogenase: ORY85_04920.
* Decanoyl-CoA => trans-Dec-2-enoyl-CoA. Decanoyl-CoA + FAD <=> trans-Dec-2-enoyl-CoA + FADH2 (R04754, EC 1.3.99.-). Catalysed by acyl-CoA dehydrogenase: ORY85_04920.
* Octanoyl-CoA => trans-Oct-2-enoyl-CoA. Octanoyl-CoA + FAD <=> trans-Oct-2-enoyl-CoA + FADH2 (R03777, EC 1.3.99.-). Catalysed by acyl-CoA dehydrogenase: ORY85_04920.
* Hexanoyl-CoA => trans-Hex-2-enoyl-CoA. Hexanoyl-CoA + FAD <=> trans-Hex-2-enoyl-CoA + FADH2 (R04751, EC 1.3.99.-). Catalysed by acyl-CoA dehydrogenase: ORY85_04920.
* Butanoyl-CoA <=> Crotonoyl-CoA. Butanoyl-CoA + FAD <=> FADH2 + Crotonoyl-CoA (R01175, EC 1.3.99.-). Catalysed by acyl-CoA dehydrogenase: ORY85_04920.
* Acetyl-CoA => Malonyl-CoA. ATP + Acetyl-CoA + HCO3- <=> ADP + Orthophosphate + Malonyl-CoA (R00742, EC 6.4.1.2). Catalysed by acetyl-CoA carboxylase, biotin carboxylase subunit: accC (ORY85_08570); acetyl-CoA carboxylase carboxyl transferase subunit beta: accD (ORY85_00815); acetyl-CoA carboxylase biotin carboxyl carrier protein: accB (ORY85_08575).
* Malonyl-CoA => Malonyl-[acyl-carrier protein]. Malonyl-CoA + Acyl-carrier protein <=> CoA + Malonyl-[acyl-carrier protein] (R01626, EC 2.3.1.39). Catalysed by [acyl-carrier-protein] S-malonyltransferase: fabD (ORY85_05925).
* Hexadecanoyl-[acp] => 3-Oxostearoyl-[acp]. Hexadecanoyl-[acp] + Malonyl-[acyl-carrier protein] <=> 3-Oxostearoyl-[acp] + Acyl-carrier protein + CO2 (R07762, EC 2.3.1.41). Catalysed by 3-oxoacyl-[acyl-carrier-protein] synthase I: ORY85_08185, fabB.
* 3-Oxostearoyl-[acp] => (3R)-3-Hydroxyoctadecanoyl-[acyl-carrier protein]. 3-Oxostearoyl-[acp] + NADPH + H+ <=> (3R)-3-Hydroxyoctadecanoyl-[acyl-carrier protein] + NADP+ (R07763, EC 1.1.1.100). Catalysed by 3-oxoacyl-[acyl-carrier protein] reductase: fabG.
* (3R)-3-Hydroxyoctadecanoyl-[acyl-carrier protein] => (2E)-Octadecenoyl-[acp]. (3R)-3-Hydroxyoctadecanoyl-[acyl-carrier protein] <=> (2E)-Octadecenoyl-[acp] + H2O (R07764, EC 2.3.1.-, 4.2.1.-). Catalysed by 3-hydroxyacyl-[acyl-carrier-protein] dehydratase: fabZ.
* (2E)-Octadecenoyl-[acp] => Octadecanoyl-[acyl-carrier protein]. (2E)-Octadecenoyl-[acp] + NADH + H+ <=> Octadecanoyl-[acyl-carrier protein] + NAD+ (R07765, EC 1.3.1.9). Catalysed by enoyl-[acyl-carrier protein] reductase I: fabI.

Name of this pathway: Fatty acid metabolism - Neisseria leonii
KEGG pathway nln01212
Class: Pathway map

Modules complete in this genome
* Fatty acid biosynthesis, elongation (M00083)
